A KEGG organism pathway
Organism: Rickettsia slovaca D-CWPP (Prokaryotes > Bacteria > Alphaproteobacteria > Rickettsia)
Derived from the reference map by orthology, which does not show that the pathway is active here.

## Reaction sequence 1 (genes listed for only part of it)
(1) D-Ribulose 5-phosphate => D-Arabinose 5-phosphate. D-Arabinose 5-phosphate <=> D-Ribulose 5-phosphate (R01530, EC 5.3.1.13). Catalysed by arabinose-5-phosphate isomerase: MC3_03725.
(2) D-Arabinose 5-phosphate => 3-Deoxy-D-manno-octulosonate 8-phosphate. 3-Deoxy-D-manno-octulosonate 8-phosphate + Orthophosphate <=> Phosphoenolpyruvate + D-Arabinose 5-phosphate + H2O (R03254, EC 2.5.1.55). Catalysed by 2-dehydro-3-deoxyphosphooctonate aldolase (KDO 8-P synthase): MC3_00545.
(3) 3-Deoxy-D-manno-octulosonate 8-phosphate => 3-Deoxy-D-manno-octulosonate. Reaction R03350. No gene is listed for this step.
(4) 3-Deoxy-D-manno-octulosonate => CMP-3-deoxy-D-manno-octulosonate. CTP + 3-Deoxy-D-manno-octulosonate <=> Diphosphate + CMP-3-deoxy-D-manno-octulosonate (R03351, EC 2.7.7.38). Catalysed by 3-deoxy-manno-octulosonate cytidylyltransferase (CMP-KDO synthetase): MC3_02995.

## Reaction sequence 2 (genes listed for only part of it)
(1) D-Mannose => D-Mannose 6-phosphate. Reaction R01326. No gene is listed for this step.
(2) D-Mannose 6-phosphate <=> D-Mannose 1-phosphate (R01818, EC 5.4.2.8). Catalysed by phosphomannomutase: MC3_03700.
(3) D-Mannose 1-phosphate => GDP-mannose. GTP + D-Mannose 1-phosphate <=> Diphosphate + GDP-mannose (R00885, EC 2.7.7.13). Catalysed by mannose-1-phosphate guanylyltransferase: MC3_05820.

## Further reactions
* N-Acetyl-alpha-D-glucosamine 1-phosphate => UDP-N-acetyl-alpha-D-glucosamine. UTP + N-Acetyl-alpha-D-glucosamine 1-phosphate <=> Diphosphate + UDP-N-acetyl-alpha-D-glucosamine (R00416, EC 2.7.7.23). Catalysed by UDP-N-acetylglucosamine pyrophosphorylase: MC3_04365.
* UDP-N-acetyl-alpha-D-glucosamine => UDP-N-acetyl-3-(1-carboxyvinyl)-D-glucosamine. Phosphoenolpyruvate + UDP-N-acetyl-alpha-D-glucosamine <=> UDP-N-acetyl-3-(1-carboxyvinyl)-D-glucosamine + Orthophosphate (R00660, EC 2.5.1.7). Catalysed by UDP-N-acetylglucosamine 1-carboxyvinyltransferase: MC3_04945.
* UDP-N-acetyl-3-(1-carboxyvinyl)-D-glucosamine => UDP-N-acetylmuramate. UDP-N-acetylmuramate + NAD+ <=> UDP-N-acetyl-3-(1-carboxyvinyl)-D-glucosamine + NADH + H+ (R03191, EC 1.3.1.98). Catalysed by UDP-N-acetylmuramate dehydrogenase: murB (MC3_01915).
* UDP-N-acetyl-3-(1-carboxyvinyl)-D-glucosamine => UDP-N-acetylmuramate. UDP-N-acetylmuramate + NADP+ <=> UDP-N-acetyl-3-(1-carboxyvinyl)-D-glucosamine + NADPH + H+ (R03192, EC 1.3.1.98). Catalysed by UDP-N-acetylmuramate dehydrogenase: murB.
* dTDP-4-dehydro-beta-L-rhamnose => dTDP-L-rhamnose. dTDP-L-rhamnose + NADP+ <=> dTDP-4-dehydro-beta-L-rhamnose + NADPH + H+ (R02777, EC 1.1.1.133). Catalysed by dTDP-4-dehydrorhamnose reductase: MC3_02610.
* UDP-2-acetamido-2,6-dideoxy-beta-L-talose <=> UDP-N-acetyl-beta-L-fucosamine (R10676, EC 5.1.3.28). Catalysed by UDP-N-acetyl-L-fucosamine synthase: MC3_02620.
* UDP-glucose => UDP-glucuronate. UDP-glucose + H2O + 2 NAD+ <=> UDP-glucuronate + 2 NADH + 2 H+ (R00286, EC 1.1.1.22). Catalysed by UDPglucose 6-dehydrogenase: MC3_06725.
* UDP-glucose <=> UDP-alpha-D-galactose (R00291, EC 5.1.3.2). Catalysed by UDP-glucose 4-epimerase: MC3_02615.

The pathway described above: Biosynthesis of nucleotide sugars - Rickettsia slovaca D-CWPP
KEGG pathway rsw01250
Class: Pathway map
